Streptomycin biosynthesis in an organism or community that the file does not name
Subsystem of HOT1A3_annotate_genome_nogap_model_SEED_model (wosnat/HOT1A3-model), a genome-scale metabolic model of an organism or community that the file does not name. It holds 6 reactions and 7 genes.
The model file names no subsystems; reactions are grouped by the subsystem or pathway that their identifiers have in BiGG, VMH, KEGG or MetaCyc, so a group may be only a fragment of its pathway.

1. ATP:D-glucose 6-phosphotransferase (rxn00216_c0), EC 2.7.1.1, 2.7.1.2
   ATP + D-Glucose <=> ADP + H+ + D-glucose-6-phosphate  (cytosol_0)
   Genes: ACZ81_RS11740

2. dTTP:alpha-D-glucose-1-phosphate thymidylyltransferase (rxn01675_c0), EC 2.7.7.24
   Glucose-1-phosphate + TTP => PPi + dTDPglucose  (cytosol_0)
   Genes: ACZ81_RS17055

3. dTDPglucose 4,6-hydro-lyase (rxn01997_c0), EC 4.2.1.46
   dTDPglucose => H2O + dTDP-4-oxo-6-deoxy-D-glucose  (cytosol_0)
   Genes: ACZ81_RS13705 or ACZ81_RS17040

4. dTDP-4-dehydro-6-deoxy-D-glucose 3,5-epimerase (rxn02000_c0), EC 5.1.3.13
   dTDP-4-oxo-6-deoxy-D-glucose <=> dTDP-4-oxo-L-rhamnose  (cytosol_0)
   Genes: ACZ81_RS17050

5. dTDP-6-deoxy-L-mannose:NADP+ 4-oxidoreductase (rxn02003_c0), EC 1.1.1.133
   NADP + dTDP-rhamnose <=> NADPH + H+ + dTDP-4-oxo-L-rhamnose  (cytosol_0)
   Genes: ACZ81_RS17045

6. 1D myo Inositol 3 phosphate phosphohydrolase (rxn00883_c0), EC 3.1.3.25
   H2O + Inositol 3-phosphate => Phosphate + L-Inositol  (cytosol_0)
   Genes: ACZ81_RS13565

Genes: ACZ81_RS11740, ACZ81_RS17050, ACZ81_RS13705, ACZ81_RS17040, ACZ81_RS17055, ACZ81_RS13565, ACZ81_RS17045